acrylonitrile degradation I in an organism or community that the file does not name
Subsystem of GCA_030284685.1 (dienerlab/2026_strain_course), a genome-scale metabolic model of an organism or community that the file does not name. It holds 7 reactions and 1 gene.

- H2O + Acetamide → NH3 + Acetate in the cytosol. Acetamide amidohydrolase (EC 3.5.1.4), encoded by JASUZV010000013_1_19. KEGG R00321; MetaNetX MNXR95815.
- H2O + H+ + 2-Phenylacetamide → NH3 + PACT in the cytosol. 2-phenylacetamide amidohydrolase (EC 3.5.1.4), encoded by JASUZV010000013_1_19. KEGG R02540; MetaNetX MNXR95813.
- H2O + Indole-3-acetamide → NH3 + Indoleacetate in the cytosol. Indole-3-acetamide amidohydrolase (EC 3.5.1.4), encoded by JASUZV010000013_1_19. KEGG R03096; MetaNetX MNXR95814.
- H2O + 4-Guanidinobutanamide → NH3 + 4-Guanidinobutanoate in the cytosol. 4-Guanidinobutanamide amidohydrolase (EC 3.5.1.4), encoded by JASUZV010000013_1_19. KEGG R03180; MetaNetX MNXR95812.
- H2O + Acrylamide → NH3 + Acrylate in the cytosol. AMID5 (EC 3.5.1.4), encoded by JASUZV010000013_1_19. KEGG R05551; MetaNetX MNXR95816.
- H2O + Benzamide → NH3 + Benzoate in the cytosol. Acylamide aminohydrolase (EC 3.5.1.4), encoded by JASUZV010000013_1_19. KEGG R05590; MetaNetX MNXR109702.
- H2O + Monocarboxylic acid amide → NH3 + Carboxylic acid in the cytosol. Monocarboxylic acid amide amidohydrolase (EC 3.5.1.4), encoded by JASUZV010000013_1_19. KEGG R03909; MetaNetX MNXR108518.